Valine, leucine and isoleucine degradation in Thermosipho africanus TCF52B
Subsystem of KBase model GCF_000021285.1, a genome-scale metabolic model of Thermosipho africanus TCF52B. It holds 9 reactions and 3 genes.
The model file names no subsystems; reactions are grouped by the subsystem or pathway that their identifiers have in BiGG, VMH, KEGG or MetaCyc, so a group may be only a fragment of its pathway.

1. L-Isoleucine:2-oxoglutarate aminotransferase (rxn01575_c0), EC 2.6.1.42
   2-Oxoglutarate + L-Isoleucine <-> L-Glutamate + 3MOP  (cytosol)
   Genes: THA_RS04625
   KEGG R02199

2. L-Valine:2-oxoglutarate aminotransferase (rxn00903_c0), EC 2.6.1.42, 2.6.1.6
   2-Oxoglutarate + L-Valine <-> L-Glutamate + 3-Methyl-2-oxobutanoate  (cytosol)
   Genes: THA_RS04625
   KEGG R01214

3. L-Leucine:2-oxoglutarate aminotransferase (rxn00806_c0), EC 2.6.1.42, 2.6.1.6, 2.6.1.67
   2-Oxoglutarate + L-Leucine <-> L-Glutamate + 4MOP  (cytosol)
   Genes: THA_RS04625
   KEGG R01090

4. (R)-Methylmalonyl-CoA CoA-carbonylmutase (rxn00602_c0), EC 5.4.99.2
   L-methylmalonyl-CoA <-> Succinyl-CoA  (cytosol)
   Genes: THA_RS00785
   KEGG R00833

5. acetyl-CoA:propanoyl-CoA 2-C-acetyltransferase (rxn00676_c0), EC 2.3.1.16, 2.3.1.9
   Acetyl-CoA + Propionyl-CoA <-> CoA + 2-Methylacetoacetyl-CoA  (cytosol)
   Genes: THA_RS07255
   KEGG R00927

6. (2S,3S)-3-hydroxy-2-methylbutanoyl-CoA:NAD+ oxidoreductase (rxn02933_c0), EC 1.1.1.178, 1.1.1.35
   NADH + H+ + 2-Methylacetoacetyl-CoA -> NAD + 2-methyl-3-hydroxy-butyryl-CoA  (cytosol)
   KEGG R04203

7. (2S,3S)-3-Hydroxy-2-methylbutanoyl-CoA hydro-liase (rxn02934_c0), EC 4.2.1.17
   2-methyl-3-hydroxy-butyryl-CoA -> H2O + Tiglyl-CoA  (cytosol)
   KEGG R04204

8. (S)-3-Hydroxy-3-methylglutaryl-CoA hydro-lyase (trans-3-methylglutaconyl-CoA-forming) (rxn01504_c0), EC 4.2.1.18
   HMG-CoA -> H2O + 3-Methylglutaconyl-CoA  (cytosol)
   KEGG R02085

9. 3-Methylcrotonoyl-CoA:carbon-dioxide ligase (ADP-forming) (rxn02889_c0), EC 6.4.1.4
   ADP + Phosphate + H+ + 3-Methylglutaconyl-CoA -> ATP + H2CO3 + Dimethylacryloyl-CoA  (cytosol)
   KEGG R04138